One subsystem of BV (cumbof/muODE), a genome-scale metabolic model of an organism or community that the file does not name: 7 reactions and 2 genes.

1. alpha-D-Glucose 1-phosphate 1,6-phosphomutase, EC 5.4.2.2
   Glucose-1-phosphate ⇌ D-glucose-6-phosphate  (cytosol)
   Genes: CP000139_1_3836

2. D-Ribose 1,5-phosphomutase, EC 5.4.2.2
   Ribose 1-phosphate ⇌ ribose-5-phosphate  (cytosol)
   Genes: CP000139_1_3836

3. alpha-D-Hexose 1-phosphate 1,6-phosphomutase, EC 5.4.2.2
   alpha-D-Hexose 1-phosphate ⇌ alpha-D-Hexose 6-phosphate  (cytosol)
   Genes: CP000139_1_3836

4. 1,4-alpha-glucan branching enzyme (glycogen -> bglycogen), EC 2.4.1.18
   branching glycogen → Glycogen  (cytosol)
   Genes: CP000139_1_3353

5. 1,4-alpha-glucan branching enzyme, EC 2.4.1.18
   Amylose ⇌ Glycogen  (cytosol)
   Genes: CP000139_1_3353

6. alpha-D-glucose 1,6-phosphomutase, EC 5.4.2.2
   Glucose-1-phosphate ⇌ beta-D-Glucose 6-phosphate  (cytosol)
   Genes: CP000139_1_3836

7. D-Ribose 1,5-phosphomutase, EC 5.4.2.2
   Ribose 1-phosphate ⇌ alpha-D-Ribose 5-phosphate  (cytosol)
   Genes: CP000139_1_3836

Genes: CP000139_1_3836, CP000139_1_3353

Subsystem: glycogen biosynthesis III (from alpha-maltose 1-phosphate)